AGORA2 Escherichia coli KTE111: Glutamate metabolism
Organism: Escherichia coli KTE111
12 reactions and 20 genes.

- D-Glutamate <-> 5-Oxo-D-proline + Water in the cytosol. D-Glutamate hydro-lyase (cyclizing), encoded by A1WY_RS07730.
- D-Glutamate <-> L-glutamate in the cytosol. glutamate racemase (EC 5.1.1.3), encoded by 1182706.3.4801.peg.
- 4-Aminobutanoate + 2-Oxoglutarate <-> L-glutamate + Succinic semialdehyde in the cytosol. 4-aminobutyrate transaminase (EC 2.6.1.19), encoded by A1WY_RS07450 or A1WY_RS13760.
- 2-Oxoglutarate + L-alanine <-> L-glutamate + Pyruvate in the cytosol. L-Alanine Transaminase (EC 2.6.1.2), encoded by 1182706.3.3045.peg.
- ATP + L-glutamate + proton <-> ADP + L-Glutamyl 1-phosphate in the cytosol. ATP:L-glutamate 1-phosphotransferase, encoded by A1WY_RS06095 or WP_000111269.1.
- ATP + L-glutamate + Ammonium -> ADP + L-glutamine + proton + hydrogenphosphate in the cytosol. Glutamine Synthetase (EC 6.3.1.2), encoded by 1182706.3.4695_18.peg.
- L-glutamine + Water -> L-glutamate + Ammonium in the cytosol. glutaminase (EC 1.4.1.13, 1.4.7.1, 3.5.1.2, 3.5.1.38, 4.3.3.6, 6.3.4.2, 6.3.5.2, 6.3.5.4, 6.3.5.5), encoded by 1182706.3.1174.peg or 1182706.3.2236.peg.
- L-glutamate + proton -> 4-Aminobutanoate + Carbon dioxide in the cytosol. Glutamate Decarboxylase (EC 4.1.1.15), encoded by (A1WY_RS03240 or A1WY_RS12985) or (WP_001300904.1 or WP_000978651.1).
- 2 L-glutamate + Nicotinamide adenine dinucleotide phosphate <-> 2-Oxoglutarate + L-glutamine + proton + Nicotinamide adenine dinucleotide phosphate - reduced in the cytosol. L-Glutamate:NADP+ oxidoreductase (transaminating) (EC 1.4.1.13), encoded by A1WY_RS04665 and (A1WY_RS04660 or A1WY_RS07670).
- 2-Oxoglutarate + L-glutamine + proton + Nicotinamide adenine dinucleotide - reduced -> 2 L-glutamate + Nicotinamide adenine dinucleotide in the cytosol. glutamate synthase (NADH2) (EC 1.4.1.13), encoded by 1182706.3.3991_1.peg or 1182706.3.3992_2.peg.
- 1-Pyrroline-5-carboxylate + 2 Water + Nicotinamide adenine dinucleotide -> L-glutamate + proton + Nicotinamide adenine dinucleotide - reduced in the cytosol. 1-pyrroline-5-carboxylate dehydrogenase (EC 1.5.1.12), encoded by A1WY_RS15325.
- L-Glutamate 5-semialdehyde + Water + Nicotinamide adenine dinucleotide -> L-glutamate + 2 proton + Nicotinamide adenine dinucleotide - reduced in the cytosol. 1-pyrroline-5-carboxylate dehydrogenase (EC 1.5.1.12), encoded by A1WY_RS15325.

Genes: A1WY_RS07450, A1WY_RS13760, 1182706.3.3045.peg, A1WY_RS06095, WP_000111269.1, 1182706.3.4695_18.peg, A1WY_RS03240, A1WY_RS12985, WP_001300904.1, WP_000978651.1, A1WY_RS07730, 1182706.3.1174.peg, 1182706.3.2236.peg, A1WY_RS04665, A1WY_RS04660, A1WY_RS07670, 1182706.3.4801.peg, 1182706.3.3991_1.peg, 1182706.3.3992_2.peg, A1WY_RS15325